Citrate cycle (TCA cycle) in Saccharomyces cerevisiae S288C
Subsystem of Model Exported from COBRA Toolbox (hongzhonglu/yeast_GEM_multi_omics_analysis), a genome-scale metabolic model of Saccharomyces cerevisiae S288C. It holds 19 reactions and 25 genes.

1. citrate to cis-aconitate(3-), cytoplasmic
   citrate ⇌ cis-aconitate + H2O  (cytoplasm)
   Genes: ACO1

2. cis-aconitate(3-) to isocitrate
   cis-aconitate + H2O ⇌ isocitrate  (cytoplasm)
   Genes: ACO1

3. isocitrate dehydrogenase (NADP)
   isocitrate + NADP(+) ⇌ 2-oxoglutarate + CO2 + NADPH  (cytoplasm)
   Genes: IDP2

4. fumarase, cytoplasmic
   fumarate + H2O ⇌ (S)-malate  (cytoplasm)
   Genes: FUM1

5. malate dehydrogenase, cytoplasmic
   (S)-malate + NAD ⇌ H+ + NADH + oxaloacetate  (cytoplasm)
   Genes: MDH2

6. malate dehydrogenase, peroxisomal
   (S)-malate + NAD ⇌ H+ + NADH + oxaloacetate  (cytoplasm)
   Genes: MDH3

7. citrate synthase, peroxisomal
   acetyl-CoA + H2O + oxaloacetate → citrate + CoA + H+  (cytoplasm)
   Genes: CIT2

8. cis-aconitate(3-) to isocitrate
   cis-aconitate + H2O ⇌ isocitrate  (cytoplasm)
   Genes: ACO1

9. isocitrate dehydrogenase (NAD+)
   isocitrate + NAD → 2-oxoglutarate + CO2 + NADH  (cytoplasm)
   Genes: IDH1 and IDH2

10. oxoglutarate dehydrogenase (lipoamide)
   2-oxoglutarate + H+ + lipoamide → CO2 + S(8)-succinyldihydrolipoamide  (cytoplasm)
   Genes: (KGD2 and LPD1 and KGD1 and KGD4) or (KGD2 and LPD1 and KGD1)

11. oxoglutarate dehydrogenase (dihydrolipoamide S-succinyltransferase)
   CoA + S(8)-succinyldihydrolipoamide → dihydrolipoamide + succinyl-CoA  (cytoplasm)
   Genes: (KGD2 and LPD1 and KGD1 and KGD4) or (KGD2 and LPD1 and KGD1)

12. succinate-CoA ligase (ADP-forming)
   ADP + phosphate + succinyl-CoA → ATP + CoA + succinate  (cytoplasm)
   Genes: LSC2 and LSC1

13. fumarate reductase
   FADH2 + fumarate ⇌ FAD + H+ + succinate  (cytoplasm)
   Genes: FRD1
   Note: model.S(606,350) curated (PR #222)

14. succinate dehydrogenase (ubiquinone-6)
   succinate + ubiquinone-6 ⇌ fumarate + ubiquinol-6  (cytoplasm)
   Genes: (SDH4 and SDH9 and SDH3 and SDH2) or (SDH4 and SDH3 and SDH1 and SDH2) or (SHH4 and SDH9 and SDH3 and SDH2)

15. fumarase
   fumarate + H2O ⇌ (S)-malate  (cytoplasm)
   Genes: FUM1

16. malate dehydrogenase
   (S)-malate + NAD ⇌ H+ + NADH + oxaloacetate  (cytoplasm)
   Genes: MDH1

17. citrate synthase
   acetyl-CoA + H2O + oxaloacetate → citrate + CoA + H+  (cytoplasm)
   Genes: CIT1 or CIT3

18. citrate to cis-aconitate(3-)
   citrate ⇌ cis-aconitate + H2O  (cytoplasm)
   Genes: ACO1

19. isocitrate dehydrogenase
   isocitrate + NADP(+) → 2-oxoglutarate + CO2 + NADPH  (cytoplasm)
   Genes: IDP1

Genes: ACO1, CIT1, CIT3, CIT2, FUM1, FRD1, IDH1, IDH2, IDP2, MDH1, MDH2, MDH3, KGD2, LPD1, KGD1, KGD4, SDH4, SDH9, SDH3, SDH2, SDH1, SHH4, LSC2, LSC1, IDP1